One subsystem of 1196176.3 (emmamglass/PATHGENN), a genome-scale metabolic model of Listeria monocytogenes serotype 1/2a str. 88-0478: 13 reactions and 20 genes.
The model file names no subsystems; reactions are grouped by the subsystem or pathway that their identifiers have in BiGG, VMH, KEGG or MetaCyc, so a group may be only a fragment of its pathway.
Identifiers like pmuc:ING2E5A_2261 are KEGG genes, often of other species, which seem to stand in for this genome's matching genes.

- Chitobiose + H2O ⇌ 2 N-Acetyl-beta-D-glucosamine in the cytosol. chitobiose N-acetylglucosaminohydrolase (EC 3.2.1.52), encoded by pmuc:ING2E5A_2261 or abra:BN85314460 or rbar:AWN76_000305.
- N-Acetyl-D-glucosamine 6-phosphate + H2O ⇌ Acetate + D-Glucosamine phosphate in the cytosol. N-Acetyl-D-glucosamine-6-phosphate amidohydrolase (EC 3.5.1.25), encoded by lmo:lmo2108 or lmn:LM5578_1037.
- D-Glucosamine phosphate ⇌ D-Glucosamine1-phosphate in the cytosol. Phosphoglucosamine Mutase (EC 5.4.2.10), encoded by lmo:lmo2118.
- Acetyl-CoA + D-Glucosamine1-phosphate → CoA + H+ + N-Acetyl-D-glucosamine1-phosphate in the cytosol. Glucosamine-1-Phosphate N-Acetyltransferase (EC 2.3.1.157), encoded by lmn:LM5578_2820.
- N-Acetyl-D-glucosamine1-phosphate + UTP ⇌ PPi + UDP-N-acetylglucosamine in the cytosol. Udp-N-Acetylglucosamine Diphosphorylase (EC 2.7.7.23), encoded by lmn:LM5578_2820.
- UDP-N-acetylglucosamine + Phosphoenolpyruvate → UDP-N-acetylglucosamine enolpyruvate + Phosphate in the cytosol. Phosphoenolpyruvate:Udp-N-Acetyl-D-Glucosamine 1-Carboxyvinyl-Transferase (EC 2.5.1.7), encoded by sox:TM7x_02965 or lmo:lmo2526 or lmo:lmo2552.
- UDP-MurNAc + NADP ⇌ NADPH + H+ + UDP-N-acetylglucosamine enolpyruvate in the cytosol. UDP-N-acetylmuramate:NADP+ oxidoreductase (EC 1.1.1.158, 1.3.1.98), encoded by lmo:lmo1420.
- UDP-MurNAc + NAD ⇌ NADH + H+ + UDP-N-acetylglucosamine enolpyruvate in the cytosol. UDP-N-acetylmuramate:NADP+ oxidoreductase (EC 1.1.1.158, 1.3.1.98), encoded by lmo:lmo1420.
- UDP-N-acetylglucosamine ⇌ UDP-N-acetyl-D-mannosamine in the cytosol. UDP-N-acetyl-D-glucosamine 2-epimerase (EC 5.1.3.14), encoded by lmn:LM5578_2732.
- H2O + D-Glucosamine phosphate ⇌ NH3 + 6-O-phosphonato-beta-D-fructofuranose in the cytosol. D-Glucosamine-6-Phosphate Aminohydrolase (Ketol Isomerizing) (EC 3.5.99.6), encoded by lef:LJPFL01_0970 or bag:Bcoa_0838 or lmn:LM5578_1038 or lmn:LM5578_2557.
- UDP-L-Ara4FN + H+ + Undecaprenylphosphate ⇌ Undecaprenyl phosphate alpha-L-Ara4FN + UDP in the cytosol. Udp-4-Deoxy-4-Formamido-L-Arabinose:Undecaprenyl-Phosphate 4-Deoxy-4-Formamido-L-Arabinosyltransferase (EC 2.4.2.-, 2.7.8.30), encoded by acii:C4901_01075 or gpi:GPICK_12615.
- N-Acetylmuramate + Protein N-pros-phosphohistidine ⇌ 2-acetamido-3-O-[(1R)-1-carboxylatoethyl]-2-deoxy-6-O-phosphonato-beta-D-glucopyranose + Protein histidine in the cytosol. Protein-N(pai)-phosphohistidine:sugar N(pai)-phosphotransferase (EC 2.7.1.69), encoded by lmn:LM5578_1099.
- N-Acetyl-D-glucosamine 6-phosphate ⇌ N-Acetylmannosamine 6-phosphate in the cytosol. N-Acetyl-D-glucosamine 6-phosphate 2-epimerase (EC 5.1.3.9), encoded by lmn:LM5578_0058.

Genes: lmo:lmo2118, lef:LJPFL01_0970, bag:Bcoa_0838, lmn:LM5578_1038, lmn:LM5578_2557, pmuc:ING2E5A_2261, abra:BN85314460, rbar:AWN76_000305, sox:TM7x_02965, lmo:lmo2526, lmo:lmo2552, lmo:lmo2108, lmn:LM5578_1037, acii:C4901_01075, gpi:GPICK_12615, lmn:LM5578_2820, lmo:lmo1420, lmn:LM5578_1099, lmn:LM5578_2732, lmn:LM5578_0058

Subsystem: Amino sugar and nucleotide sugar metabolism